model_lp12 (SystemsBioinformatics/pub-data): genome-scale metabolic model of Lactiplantibacillus plantarum WCFS1
File ME2.mat in the GitHub repository SystemsBioinformatics/pub-data.

The model has 1065 reactions, 1293 metabolites and 698 genes. Metabolites by compartment: C 00001 1293.

Subsystems (reactions, genes):
- Metabolic pathways: 487, 403
- Reactions with no subsystem: 238, 297
- Biosynthesis of secondary metabolites: 179, 186
- Biosynthesis of antibiotics: 131, 152
- Spontaneous: 125, 2
- Microbial metabolism in diverse environments: 120, 111
- Biosynthesis of amino acids: 81, 97
- Purine metabolism: 79, 129
- Pyrimidine metabolism: 65, 53
- Carbon metabolism: 53, 68
- Fatty acid biosynthesis: 41, 17
- Fatty acid metabolism: 36, 17
- Amino sugar and nucleotide sugar metabolism: 34, 39
- Cysteine and methionine metabolism: 28, 32
- Galactose metabolism: 27, 30
- Pyruvate metabolism: 25, 37
- Glycolysis / Gluconeogenesis: 23, 35
- Pentose phosphate pathway: 22, 24
- Folate biosynthesis: 22, 12
- Starch and sucrose metabolism: 22, 37
- Aminoacyl-tRNA biosynthesis: 21, 23
- Phenylalanine, tyrosine and tryptophan biosynthesis: 20, 22
- Alanine, aspartate and glutamate metabolism: 18, 26
- 2-Oxocarboxylic acid metabolism: 17, 15
- Nicotinate and nicotinamide metabolism: 17, 15
- Glycerophospholipid metabolism: 16, 14
- Glycine, serine and threonine metabolism: 16, 20
- Drug metabolism - other enzymes: 16, 14
- Arginine biosynthesis: 14, 24
- Methane metabolism: 13, 18
- Lysine biosynthesis: 13, 17
- Pantothenate and CoA biosynthesis: 13, 13
- Peptidoglycan biosynthesis: 13, 12
- One carbon pool by folate: 13, 10
- Glutathione metabolism: 13, 14
- Carbon fixation in photosynthetic organisms: 12, 14
- Betalain biosynthesis: 12, 0
- Carbon fixation pathways in prokaryotes: 11, 16
- Thiamine metabolism: 11, 11
- Fructose and mannose metabolism: 11, 14
- Selenocompound metabolism: 11, 11
- Valine, leucine and isoleucine biosynthesis: 10, 4
- Tyrosine metabolism: 10, 7
- Histidine metabolism: 10, 9
- Degradation of aromatic compounds: 9, 7
- Butanoate metabolism: 9, 10
- Metabolism of xenobiotics by cytochrome P450: 9, 2
- Phenazine biosynthesis: 9, 2
- Glyoxylate and dicarboxylate metabolism: 8, 11
- Isoquinoline alkaloid biosynthesis: 8, 2
- Streptomycin biosynthesis: 8, 11
- Glycerolipid metabolism: 8, 15
- Citrate cycle (TCA cycle): 8, 10
- Biotin metabolism: 8, 7
- Chloroalkane and chloroalkene degradation: 8, 3
- Valine, leucine and isoleucine degradation: 7, 4
- Inositol phosphate metabolism: 7, 6
- Propanoate metabolism: 7, 15
- Terpenoid backbone biosynthesis: 7, 7
- Indole alkaloid biosynthesis: 7, 0
- Ubiquinone and other terpenoid-quinone biosynthesis: 6, 6
- Vitamin B6 metabolism: 6, 3
- Pentose and glucuronate interconversions: 6, 6
- Porphyrin and chlorophyll metabolism: 6, 5
- Arginine and proline metabolism: 6, 6
- Drug metabolism - cytochrome P450: 5, 2
- Cyanoamino acid metabolism: 5, 4
- Phenylpropanoid biosynthesis: 5, 1
- Phenylalanine metabolism: 5, 6
- Riboflavin metabolism: 5, 5
- D-Glutamine and D-glutamate metabolism: 5, 15
- Ascorbate and aldarate metabolism: 4, 1
- Monobactam biosynthesis: 4, 6
- Polyketide sugar unit biosynthesis: 4, 4
- Aminobenzoate degradation: 4, 3
- Nitrogen metabolism: 4, 4
- Xylene degradation: 4, 2
- Sulfur metabolism: 4, 5
- Primary bile acid biosynthesis: 4, 4
- Chlorocyclohexane and chlorobenzene degradation: 4, 1
- Glycosaminoglycan degradation: 4, 4
- Taurine and hypotaurine metabolism: 4, 4
- Glucosinolate biosynthesis: 3, 1
- Retinol metabolism: 3, 2
- Sphingolipid metabolism: 3, 5
- Biosynthesis of unsaturated fatty acids: 3, 7
- Lipoic acid metabolism: 3, 1
- Various types of N-glycan biosynthesis: 3, 1
- Benzoate degradation: 3, 4
- Tropane, piperidine and pyridine alkaloid biosynthesis: 2, 2
- Limonene and pinene degradation: 2, 0
- D-Alanine metabolism: 2, 2
- Biosynthesis of secondary metabolites - unclassified: 2, 2
- Glycosphingolipid biosynthesis - ganglio series: 2, 4
- Carbapenem biosynthesis: 2, 2
- Styrene degradation: 2, 1
- Glycosphingolipid biosynthesis - globo and isoglobo series: 2, 2
- Fatty acid degradation: 2, 3
- Naphthalene degradation: 2, 2
- Phosphonate and phosphinate metabolism: 2, 2
- Acarbose and validamycin biosynthesis: 2, 2
- C5-Branched dibasic acid metabolism: 2, 2
- Toluene degradation: 1, 1
- alpha-Linolenic acid metabolism: 1, 2
- Penicillin and cephalosporin biosynthesis: 1, 5
- Biosynthesis of type II polyketide products: 1, 0
- Steroid degradation: 1, 0
- N-Glycan biosynthesis: 1, 1
- Benzoxazinoid biosynthesis: 1, 2
- Synthesis and degradation of ketone bodies: 1, 1
- Prodigiosin biosynthesis: 1, 1
- Neomycin, kanamycin and gentamicin biosynthesis: 1, 2
- Biosynthesis of ansamycins: 1, 3
- Zeatin biosynthesis: 1, 1
- Tryptophan metabolism: 1, 1
- Nitrotoluene degradation: 1, 0
- Aflatoxin biosynthesis: 1, 5
- Novobiocin biosynthesis: 1, 2
- Linoleic acid metabolism: 1, 1
- Mannose type O-glycan biosynthesis: 1, 1
- Non enzymatic: 1, 0
- Biosynthesis of vancomycin group antibiotics: 1, 1
- Monoterpenoid biosynthesis: 1, 0
- beta-Alanine metabolism: 1, 2
- Dioxin degradation: 1, 1
- Caprolactam degradation: 1, 0